KBase model GCF_000025265.1: Streptomycin biosynthesis
Organism: Conexibacter woesei DSM 14684
7 reactions and 10 genes.
The model file names no subsystems; reactions are grouped by the subsystem or pathway that their identifiers have in BiGG, VMH, KEGG or MetaCyc, so a group may be only a fragment of its pathway.

1. dTTP:alpha-D-glucose-1-phosphate thymidylyltransferase, EC 2.7.7.24
   Glucose-1-phosphate + TTP <=> PPi + dTDPglucose  (cytosol)
   Genes: CWOE_RS29060
   KEGG R02328

2. dTDPglucose 4,6-hydro-lyase, EC 4.2.1.46
   dTDPglucose => H2O + dTDP-4-oxo-6-deoxy-D-glucose  (cytosol)
   Genes: CWOE_RS29070
   KEGG R06513

3. dTDP-4-dehydro-6-deoxy-D-glucose 3,5-epimerase, EC 5.1.3.13
   dTDP-4-oxo-6-deoxy-D-glucose <=> dTDP-4-oxo-L-rhamnose  (cytosol)
   Genes: CWOE_RS15765
   KEGG R06514

4. dTDP-6-deoxy-L-mannose:NADP+ 4-oxidoreductase, EC 1.1.1.133
   NADP + dTDP-rhamnose <=> NADPH + H+ + dTDP-4-oxo-L-rhamnose  (cytosol)
   Genes: CWOE_RS29065
   KEGG R02777

5. 1D-myo-Inositol 3-phosphate phosphohydrolase, EC 3.1.3.25
   H2O + Inositol 3-phosphate => Phosphate + L-Inositol  (cytosol)
   Genes: CWOE_RS29240 and CWOE_RS20355 and CWOE_RS03150
   KEGG R01187

6. myo-Inositol:NAD+ 2-oxidoreductase, EC 1.1.1.18
   NAD + L-Inositol <=> NADH + H+ + 2-Inosose  (cytosol)
   Genes: CWOE_RS30300 and CWOE_RS20905
   KEGG R01183

7. ATP:D-glucose 6-phosphotransferase, EC 2.7.1.1, 2.7.1.2
   ATP + D-Glucose <=> ADP + H+ + D-glucose-6-phosphate  (cytosol)
   Genes: CWOE_RS25070
   KEGG R00299